Vibrio vulnificus YJ016 (ModelSEED/ProjectNotebooks): Reactions with no subsystem (part 1 of 3)
Organism: Vibrio vulnificus YJ016
416 reactions and 244 genes.

1. Cystathionine L-homocysteine-lyase (deaminating) (rxn00950), EC 4.4.1.8
   H2O + Cystathionine -> Homocysteine + NH3 + Pyruvate  (cytosol)
   Genes: peg_5379

2. D-Amino acid dehydrogenase (rxn08291), EC 1.4.99.1
   D-Alanine + H2O + FAD <-> NH3 + FADH2 + Pyruvate  (cytosol)
   Genes: peg_5156

3. 2-Acetolactate pyruvate-lyase (carboxylating) (rxn02185), EC 2.2.1.6
   ALCTT + TPP <-> 2-Hydroxyethyl-ThPP + Pyruvate  (cytosol)
   Genes: peg_563 or peg_564 or peg_3306 or peg_3307

4. (S)-2-Aceto-2-hydroxybutanoate pyruvate-lyase (carboxylating) (rxn03194), EC 2.2.1.6
   2-Hydroxyethyl-ThPP + 2-Oxobutyrate <-> 2-Aceto-2-hydroxybutanoate + TPP  (cytosol)
   Genes: peg_563 or peg_564 or peg_3306 or peg_3307

5. Biomass (bio00019)
   6.33232e-06 Riboflavin + 1.15902e-05 Diisoheptadecanoylphosphatidylethanolamine + 1.35281e-05 PPi + 1.11557e-05 phosphatidylethanolamine dioctadecanoyl + 3.04081e-06 FAD + 40 ATP + 5.39898e-06 GDP + 1.60875e-05 Spermidine + 0.025 DNA + 1.49844e-05 core oligosaccharide lipid A + 7.39426e-06 CMP + 0.05 mRNA + 5.92698e-06 Isoheptadecanoylcardiolipin (B. subtilis) + 5.9673e-06 S-Adenosyl-L-methionine + 5.62873e-06 TPP + 4.329e-05 Mn2+ + 3.15338e-05 Peptidoglycan polymer (n subunits) + 1.11259e-05 Diisoheptadecanoylphosphatidylglycerol + 5.0551e-06 10-Formyltetrahydrofolate + 1.15902e-05 Dianteisoheptadecanoylphosphatidylethanolamine + 3.5966e-06 NAD + 5.69995e-06 Stearoylcardiolipin (B. subtilis) + 6.80272e-05 Cl- + 4.96032e-06 CTP + 3.21316e-06 NADP + 3.27955e-06 Ubiquinone-8 + 9.92063e-05 Mg + 3.77929e-05 Cu2+ + 5.95238e-05 Ca2+ + 3.32535e-06 Menaquinone 8 + 1.11259e-05 Dianteisoheptadecanoylphosphatidylglycerol + 5.37461e-06 Tetrahydrofolate + 6.66933e-06 ACP + 2.48016e-05 Sulfate + 3.39167e-06 2-Demethylmenaquinone 8 + 5.20996e-06 5-Methyltetrahydrofolate + 0.5 Protein + 4.2517e-05 fe3 + 6.10501e-05 K+ + 3.11643e-06 CoA + 4.2517e-05 Fe2+ + 1.50789e-06 Calomide + 6.57722e-06 GMP + 6.88137e-06 AMP + 4.57875e-06 GTP + 5.92698e-06 Anteisoheptadecanoylcardiolipin (B. subtilis) + 40 H2O + 3.663e-05 Zn2+ + 1.0725e-05 Phosphatidylglycerol dioctadecanoyl + 4.03551e-05 Co2+ + 6.76407e-05 Bactoprenyl diphosphate + 5.93754e-06 CDP + 9.67867e-06 Pyridoxal phosphate -> Biomass + 40 H+ + 1.50789e-06 Cobinamide + 40 Phosphate + 6.66933e-06 apo-ACP + 40 ADP + 3.15338e-05 Peptidoglycan polymer (n-1 subunits) + 1.50789e-06 Dimethylbenzimidazole  (cytosol)
   Genes: BOF

6. Peptidoglycan subunit synthesis (rxn10199)
   Undecaprenyl-diphospho-N-acetylmuramoyl--N-acetylglucosamine-L-ala-D-glu-meso-2-6-diaminopimeloyl-D-ala-D-ala + Peptidoglycan polymer (n-1 subunits) <-> Peptidoglycan polymer (n subunits) + Bactoprenyl diphosphate  (cytosol)
   Genes: peg_2823 or peg_3061

7. 4-amino-5-hydroxymethyl-2-methylpyrimidine synthetase (rxn09997)
   H2O + AIR <-> 2 H+ + Phosphate + Glycolaldehyde + 0.5 O2 + Toxopyrimidine  (cytosol)
   Genes: peg_3273

8. Salicin 6-phosphate glucohydrolase (rxn09992)
   H2O + Salicin-6P <-> D-glucose-6-phosphate + Saligenin  (cytosol)
   Genes: peg_5552 or peg_2965

9. D-Glucose-6-phosphate ketol-isomerase (rxn00558), EC 5.3.1.9
   D-glucose-6-phosphate <-> D-fructose-6-phosphate  (cytosol)
   Genes: peg_3041

10. D-Mannose-6-phosphate ketol-isomerase (rxn00559), EC 5.3.1.8
   D-mannose-6-phosphate <-> D-fructose-6-phosphate  (cytosol)
   Genes: peg_420 or peg_4717 or peg_3515 or peg_4391

11. D-Mannitol-1-phosphate:NAD+ 5-oxidoreductase (rxn00546), EC 1.1.1.17
   D-mannitol-1-phosphate + NAD <-> H+ + NADH + D-fructose-6-phosphate  (cytosol)
   Genes: peg_572

12. Arbutin 6-phosphate glucohydrolase (rxn08025), EC 3.2.1.86
   H2O + Arbutin-6P <-> D-glucose-6-phosphate + Quinol  (cytosol)
   Genes: peg_5552 or peg_2965

13. 6-Phospho-beta-D-glucosyl-(1,4)-D-gluxose glucohydrolase (rxn00608), EC 3.2.1.86
   H2O + cellobiose 6-phoshate <-> D-glucose-6-phosphate + D-Glucose  (cytosol)
   Genes: peg_5552 or peg_2965

14. Isomaltose 6-alpha-D-glucanohydrolase (rxn01259), EC 3.2.1.10
   H2O + Brachiose <-> 2 D-Glucose  (cytosol)
   Genes: peg_4087

15. Maltodextrin glucosidase (maltoheptaose) (rxn08936)
   Maltoheptaose + H2O <-> Maltohexaose + D-Glucose  (cytosol)
   Genes: peg_4087

16. Maltodextrin glucosidase (maltotetraose) (rxn08933)
   H2O + Maltotetraose <-> Amylotriose + D-Glucose  (cytosol)
   Genes: peg_4087

17. Maltodextrin glucosidase (maltohexaose) (rxn08935)
   H2O + Maltohexaose <-> Maltopentaose + D-Glucose  (cytosol)
   Genes: peg_4087

18. Maltodextrin glucosidase (maltopentaose) (rxn08934)
   H2O + Maltopentaose <-> Maltotetraose + D-Glucose  (cytosol)
   Genes: peg_4087

19. Lactose galactohydrolase (rxn00816), EC 3.2.1.108, 3.2.1.23
   H2O + LACT <-> Galactose + D-Glucose  (cytosol)
   Genes: peg_3456 or peg_3493

20. citrate hydro-lyase (rxn00973), EC 4.2.1.3
   Citrate <-> Isocitrate  (cytosol)
   Genes: peg_2821

21. Maltodextrin glucosidase (dextrin) (rxn09989)
   5 H2O + Dextrin -> 6 D-Glucose  (cytosol)
   Genes: peg_4087

22. diacylglycerol kinase (n-C16:1) (rxn08298), EC 2.7.1.107
   1,2-Diacyl-sn-glycerol dihexadec-9-enoyl + ATP <-> 1,2-dihexadec-9-enoyl-sn-glycerol 3-phosphate + ADP  (cytosol)
   Genes: peg_3575 or peg_364

23. Phospholipase A1 (phosphatidate, n-C16:1) (periplasm) (rxn09127), EC 3.1.1.32
   1,2-dihexadec-9-enoyl-sn-glycerol 3-phosphate + H2O <-> H+ + hexadecenoate + 2-hexadec-9-enoyl-sn-glycerol 3-phosphate  (cytosol)
   Genes: peg_1534

24. Phospholipase A2 (phosphatidate, n-C16:1) (periplasm) (rxn09148), EC 3.1.1.4
   1,2-dihexadec-9-enoyl-sn-glycerol 3-phosphate + H2O <-> H+ + hexadecenoate + 1-hexadec-9-enoyl-sn-glycerol 3-phosphate  (cytosol)
   Genes: peg_1534

25. Phospholipase A1 (phosphatidylethanolamine, n-C16:1) (periplasm) (rxn09134), EC 3.1.1.32
   phosphatidylethanolamine dihexadec-9enoyl + H2O <-> H+ + hexadecenoate + 2-Acyl-sn-glycero-3-phosphoethanolamine hexadec-9-enoyl  (cytosol)
   Genes: peg_1534

26. Phospholipase A1 (phosphatidylglycerol, n-C16:1) (periplasm) (rxn09141), EC 3.1.1.32
   H2O + Phosphatidylglycerol dihexadec-9-enoyl <-> 2-Acyl-sn-glycero-3-phosphoglycerol hexadec-9-enoyl + H+ + hexadecenoate  (cytosol)
   Genes: peg_1534

27. Phospholipase A2 (phosphatidylethanolamine, n-C16:1) (periplasm) (rxn09155), EC 3.1.1.4
   phosphatidylethanolamine dihexadec-9enoyl + H2O <-> H+ + hexadecenoate + 1-Acyl-sn-glycero-3-phosphoethanolamine hexadec-9-enoyl  (cytosol)
   Genes: peg_1534

28. Phospholipase A2 (phosphatidylglycerol, n-C16:1) (periplasm) (rxn09162), EC 3.1.1.4
   H2O + Phosphatidylglycerol dihexadec-9-enoyl <-> H+ + hexadecenoate + 1-Acyl-sn-glycero-3-phosphoglycerol hexadec-9-enoyl  (cytosol)
   Genes: peg_1534

29. fatty-acid--CoA ligase (hexadecenoate), peroxisomal (rxn09450)
   H+ + hexadecenoate + CoA + ATP -> Hexadecenoyl-CoA + PPi + AMP  (cytosol)
   Genes: peg_1121 or peg_3445 or peg_5167 or peg_2735

30. Lysophospholipase L2 (2-acylglycerophosphotidate, n-C16:1) (rxn08821), EC 3.1.1.5
   H2O + 2-hexadec-9-enoyl-sn-glycerol 3-phosphate <-> H+ + hexadecenoate + Glycerol-3-phosphate  (cytosol)
   Genes: peg_165

31. Glycerophosphodiester phosphodiesterase (Glycerophosphoglycerol) (rxn08669), EC 3.1.4.46
   H2O + Glycerophosphoglycerol <-> Glycerol + Glycerol-3-phosphate  (cytosol)
   Genes: peg_1575 or peg_4294

32. Phosphatidylglycerol synthase (n-C16:1) (rxn09112), EC 2.7.8.5
   CDP-1,2-dihexadec-9-enoylglycerol + Glycerol-3-phosphate <-> CMP + Phosphatidylglycerophosphate dihexadec-9-enoyl  (cytosol)
   Genes: peg_1303

33. phosphatidylglycerol phosphate phosphatase (n-C16:1) (rxn09105), EC 3.1.3.27
   H2O + Phosphatidylglycerophosphate dihexadec-9-enoyl -> H+ + Phosphate + Phosphatidylglycerol dihexadec-9-enoyl  (cytosol)
   Genes: peg_935

34. Phosphatidylglycerol synthase (n-C16:0) (rxn09111), EC 2.7.8.5
   CDP-1,2-dihexadecanoylglycerol + Glycerol-3-phosphate <-> CMP + Phosphatidylglycerophosphate dihexadecanoyl  (cytosol)
   Genes: peg_1303

35. phosphatidylglycerol phosphate phosphatase (n-C16:0) (rxn09104), EC 3.1.3.27
   H2O + Phosphatidylglycerophosphate dihexadecanoyl -> H+ + Phosphatidylglycerol dihexadecanoyl + Phosphate  (cytosol)
   Genes: peg_935

36. Phospholipase A1 (phosphatidylglycerol, n-C16:0) (periplasm) (rxn09140), EC 3.1.1.32
   H2O + Phosphatidylglycerol dihexadecanoyl <-> Palmitate + 2-Acyl-sn-glycero-3-phosphoglycerol hexadecanoyl + H+  (cytosol)
   Genes: peg_1534

37. Phospholipase A1 (phosphatidate, n-C16:0) (periplasm) (rxn09126), EC 3.1.1.32
   H2O + 1,2-dihexadecanoyl-sn-glycerol 3-phosphate <-> Palmitate + H+ + 2-hexadecanoyl-sn-glycerol 3-phosphate  (cytosol)
   Genes: peg_1534

38. Phospholipase A2 (phosphatidate, n-C16:0) (periplasm) (rxn09147), EC 3.1.1.4
   H2O + 1,2-dihexadecanoyl-sn-glycerol 3-phosphate <-> Palmitate + H+ + 1-hexadecanoyl-sn-glycerol 3-phosphate  (cytosol)
   Genes: peg_1534

39. Phospholipase A2 (phosphatidylethanolamine, n-C16:0) (periplasm) (rxn09154), EC 3.1.1.4
   H2O + phosphatidylethanolamine dihexadecanoyl <-> Palmitate + H+ + 1-Acyl-sn-glycero-3-phosphoethanolamine hexadecanoyl  (cytosol)
   Genes: peg_1534

40. Phospholipase A1 (phosphatidylethanolamine, n-C16:0) (periplasm) (rxn09133), EC 3.1.1.32
   H2O + phosphatidylethanolamine dihexadecanoyl <-> Palmitate + H+ + 2-Acyl-sn-glycero-3-phosphoethanolamine (n-C16:0)  (cytosol)
   Genes: peg_1534

41. Phospholipase A2 (phosphatidylglycerol, n-C16:0) (periplasm) (rxn09161), EC 3.1.1.4
   H2O + Phosphatidylglycerol dihexadecanoyl <-> Palmitate + H+ + 1-Acyl-sn-glycero-3-phosphoglycerol hexadecanoyl  (cytosol)
   Genes: peg_1534

42. Lysophospholipase L1 (2-acylglycerophosphotidate, n-C16:0) (periplasm) (rxn08799), EC 3.1.1.5
   H2O + 1-hexadecanoyl-sn-glycerol 3-phosphate <-> Palmitate + H+ + Glycerol-3-phosphate  (cytosol)
   Genes: peg_165

43. Phosphatidylglycerol synthase (n-C18:1) (rxn09114), EC 2.7.8.5
   CDP-1,2-dioctadec-11-enoylglycerol + Glycerol-3-phosphate <-> CMP + Phosphatidylglycerophosphate dioctadec-11-enoyl  (cytosol)
   Genes: peg_1303

44. phosphatidylglycerol phosphate phosphatase (n-C18:1) (rxn09107), EC 3.1.3.27
   H2O + Phosphatidylglycerophosphate dioctadec-11-enoyl -> H+ + Phosphatidylglycerol dioctadec-11-enoyl + Phosphate  (cytosol)
   Genes: peg_935

45. Phospholipase A1 (phosphatidylglycerol, n-C18:1) (periplasm) (rxn09143), EC 3.1.1.32
   H2O + Phosphatidylglycerol dioctadec-11-enoyl <-> 2-Acyl-sn-glycero-3-phosphoglycerol octadec-11-enoyl + H+ + octadecenoate  (cytosol)
   Genes: peg_1534

46. Phospholipase A1 (phosphatidate, n-C18:1) (periplasm) (rxn09129), EC 3.1.1.32
   H2O + 1,2-dioctadec-11-enoyl-sn-glycerol 3-phosphate <-> H+ + octadecenoate + 2-octadec-11-enoyl-sn-glycerol 3-phosphate  (cytosol)
   Genes: peg_1534

47. Phospholipase A2 (phosphatidate, n-C18:1) (periplasm) (rxn09150), EC 3.1.1.4
   H2O + 1,2-dioctadec-11-enoyl-sn-glycerol 3-phosphate <-> H+ + octadecenoate + 1-octadec-11-enoyl-sn-glycerol 3-phosphate  (cytosol)
   Genes: peg_1534

48. Phospholipase A1 (phosphatidylethanolamine, n-C18:1) (periplasm) (rxn09136), EC 3.1.1.32
   H2O + phosphatidylethanolamine dioctadec-11-enoyl <-> H+ + octadecenoate + 2-Acyl-sn-glycero-3-phosphoethanolamine octadec-11-enoyl  (cytosol)
   Genes: peg_1534

49. Phospholipase A2 (phosphatidylethanolamine, n-C18:1) (periplasm) (rxn09157), EC 3.1.1.4
   H2O + phosphatidylethanolamine dioctadec-11-enoyl <-> H+ + octadecenoate + L-2-Lysophosphatidylethanolamine  (cytosol)
   Genes: peg_1534

50. Phospholipase A2 (phosphatidylethanolamine, n-C18:0) (periplasm) (rxn10379)
   H2O + phosphatidylethanolamine dioctadecanoyl <-> 3 H+ + L-2-Lysophosphatidylethanolamine + ocdca_C18H35O2  (cytosol)
   Genes: peg_1534

51. Phospholipase A2 (phosphatidate, n-C18:0) (periplasm) (rxn10378)
   H2O + 1,2-dioctadecanoyl-sn-glycerol 3-phosphate <-> H+ + ocdca_C18H35O2 + 1-octadecanoyl-sn-glycerol 3-phosphate  (cytosol)
   Genes: peg_1534

52. Phospholipase A1 (phosphatidylglycerol, n-C18:0) (periplasm) (rxn10377)
   H2O + Phosphatidylglycerol dioctadecanoyl <-> H+ + 2-Acyl-sn-glycero-3-phosphoglycerol octadecanoyl + ocdca_C18H35O2  (cytosol)
   Genes: peg_1534

53. Phospholipase A1 (phosphatidylethanolamine, n-C18:0) (periplasm) (rxn10376)
   H2O + phosphatidylethanolamine dioctadecanoyl <-> H+ + ocdca_C18H35O2 + 2-Acyl-sn-glycero-3-phosphoethanolamine (n-C18:0)  (cytosol)
   Genes: peg_1534

54. Phospholipase A1 (phosphatidate, n-C18:0) (periplasm) (rxn10375)
   H2O + 1,2-dioctadecanoyl-sn-glycerol 3-phosphate <-> H+ + ocdca_C18H35O2 + 2-octadecanoyl-sn-glycerol 3-phosphate  (cytosol)
   Genes: peg_1534

55. Lysophospholipase L2 (2-acylglycerophosphoglycerol, n-C18:0) (rxn10373)
   H2O + 2-Acyl-sn-glycero-3-phosphoglycerol octadecanoyl <-> H+ + Glycerophosphoglycerol + ocdca_C18H35O2  (cytosol)
   Genes: peg_165

56. Lysophospholipase L1 (2-acylglycerophosphoglycerol, n-C18:0) (periplasm) (rxn10370)
   H2O + 1-Acyl-sn-glycero-3-phosphoglycerol octadecanoyl <-> H+ + Glycerophosphoglycerol + ocdca_C18H35O2  (cytosol)
   Genes: peg_165

57. Lysophospholipase L2 (2-acylglycerophosphoglycerol, n-C18:1) (rxn08851), EC 3.1.1.5
   2-Acyl-sn-glycero-3-phosphoglycerol octadec-11-enoyl + H2O <-> H+ + octadecenoate + Glycerophosphoglycerol  (cytosol)
   Genes: peg_165

58. Lysophospholipase L2 (2-acylglycerophosphoglycerol, n-C18:0) (rxn08850), EC 3.1.1.5
   H2O + 2-Acyl-sn-glycero-3-phosphoglycerol octadecanoyl <-> H+ + ocdca + Glycerophosphoglycerol  (cytosol)
   Genes: peg_165

59. Phospholipase A1 (phosphatidate, n-C18:0) (periplasm) (rxn09128), EC 3.1.1.32
   H2O + 1,2-dioctadecanoyl-sn-glycerol 3-phosphate <-> H+ + ocdca + 2-octadecanoyl-sn-glycerol 3-phosphate  (cytosol)
   Genes: peg_1534

60. Phospholipase A2 (phosphatidate, n-C18:0) (periplasm) (rxn09149), EC 3.1.1.4
   H2O + 1,2-dioctadecanoyl-sn-glycerol 3-phosphate <-> H+ + ocdca + 1-octadecanoyl-sn-glycerol 3-phosphate  (cytosol)
   Genes: peg_1534

61. Phospholipase A1 (phosphatidylethanolamine, n-C18:0) (periplasm) (rxn09135), EC 3.1.1.32
   H2O + phosphatidylethanolamine dioctadecanoyl <-> H+ + ocdca + 2-Acyl-sn-glycero-3-phosphoethanolamine (n-C18:0)  (cytosol)
   Genes: peg_1534

62. Phospholipase A1 (phosphatidylglycerol, n-C18:0) (periplasm) (rxn09142), EC 3.1.1.32
   H2O + Phosphatidylglycerol dioctadecanoyl <-> H+ + 2-Acyl-sn-glycero-3-phosphoglycerol octadecanoyl + ocdca  (cytosol)
   Genes: peg_1534

63. Phospholipase A2 (phosphatidylethanolamine, n-C18:0) (periplasm) (rxn09156), EC 3.1.1.4
   H2O + phosphatidylethanolamine dioctadecanoyl <-> 3 H+ + ocdca + L-2-Lysophosphatidylethanolamine  (cytosol)
   Genes: peg_1534

64. Phospholipase A2 (phosphatidylglycerol, n-C18:0) (periplasm) (rxn09163), EC 3.1.1.4
   H2O + Phosphatidylglycerol dioctadecanoyl <-> H+ + ocdca + 1-Acyl-sn-glycero-3-phosphoglycerol octadecanoyl  (cytosol)
   Genes: peg_1534

65. Lysophospholipase L2 (2-acylglycerophosphotidate, n-C18:0) (rxn08822), EC 3.1.1.5
   H2O + 2-octadecanoyl-sn-glycerol 3-phosphate <-> H+ + ocdca + Glycerol-3-phosphate  (cytosol)
   Genes: peg_165

66. Phosphatidylglycerol synthase (n-C18:0) (rxn09113), EC 2.7.8.5
   CDP-1,2-dioctadecanoylglycerol + Glycerol-3-phosphate <-> Phosphatidylglycerophosphate dioctadecanoyl + CMP  (cytosol)
   Genes: peg_1303

67. phosphatidylglycerol phosphate phosphatase (n-C18:0) (rxn09106), EC 3.1.3.27
   H2O + Phosphatidylglycerophosphate dioctadecanoyl -> H+ + Phosphatidylglycerol dioctadecanoyl + Phosphate  (cytosol)
   Genes: peg_935

68. stearoyl-cardiolipin synthase (rxn10336)
   2 Phosphatidylglycerol dioctadecanoyl <-> Stearoylcardiolipin (B. subtilis) + Glycerol  (cytosol)
   Genes: peg_5501 or peg_1468

69. isohexadecanoyl-cardiolipin synthase (rxn10342)
   2 Diisohexadecanoylphosphatidylglycerol <-> Glycerol + Isohexadecanoylcardiolipin (B. subtilis)  (cytosol)
   Genes: peg_5501 or peg_1468

70. anteisopentadecanoyl-cardiolipin synthase (rxn10341)
   2 Dianteisopentadecanoylphosphatidylglycerol <-> Anteisopentadecanoylcardiolipin (B. subtilis) + Glycerol  (cytosol)
   Genes: peg_5501 or peg_1468

71. isopentadecanoyl-cardiolipin synthase (rxn10340)
   2 Diisopentadecanoylphosphatidylglycerol <-> Isopentadecanoylcardiolipin (B. subtilis) + Glycerol  (cytosol)
   Genes: peg_5501 or peg_1468

72. myristoyl-cardiolipin synthase (rxn10335)
   2 Phosphatidylglycerol ditetradecanoyl <-> Glycerol + Myristoylcardiolipin (B. subtilis)  (cytosol)
   Genes: peg_5501 or peg_1468

73. palmitoyl-cardiolipin synthase (rxn10334)
   2 Phosphatidylglycerol dihexadecanoyl <-> Glycerol + Palmitoylcardiolipin (B. subtilis)  (cytosol)
   Genes: peg_5501 or peg_1468

74. isotetradecanoyl-cardiolipin synthase (rxn10339)
   2 Diisotetradecanoylphosphatidylglycerol <-> Glycerol + Isotetradecanoylcardiolipin (B. subtilis)  (cytosol)
   Genes: peg_5501 or peg_1468

75. anteisoheptadecanoyl-cardiolipin synthase (rxn10338)
   2 Dianteisoheptadecanoylphosphatidylglycerol <-> Glycerol + Anteisoheptadecanoylcardiolipin (B. subtilis)  (cytosol)
   Genes: peg_5501 or peg_1468

76. isoheptadecanoyl-cardiolipin synthase (rxn10337)
   2 Diisoheptadecanoylphosphatidylglycerol <-> Glycerol + Isoheptadecanoylcardiolipin (B. subtilis)  (cytosol)
   Genes: peg_5501 or peg_1468

77. Phospholipase A2 (phosphatidylglycerol, n-C18:0) (periplasm) (rxn10380)
   H2O + Phosphatidylglycerol dioctadecanoyl <-> H+ + ocdca_C18H35O2 + 1-Acyl-sn-glycero-3-phosphoglycerol octadecanoyl  (cytosol)
   Genes: peg_1534

78. Lysophospholipase L2 (2-acylglycerophosphoethanolamine, n-C18:0) (rxn10372)
   H2O + 2-Acyl-sn-glycero-3-phosphoethanolamine (n-C18:0) <-> H+ + ocdca_C18H35O2 + Glycerophosphoethanolamine  (cytosol)
   Genes: peg_165

79. Lysophospholipase L2 (2-acylglycerophosphoethanolamine, n-C12:0) (rxn08838), EC 3.1.1.5
   H2O + 2-Acyl-sn-glycero-3-phosphoethanolamine dodecanoyl <-> H+ + Glycerophosphoethanolamine + ddca  (cytosol)
   Genes: peg_165

80. Lysophospholipase L2 (2-acylglycerophosphoethanolamine, n-C14:0) (rxn08839), EC 3.1.1.5
   H2O + 2-Acyl-sn-glycero-3-phosphoethanolamine tetradecanoyl <-> H+ + Glycerophosphoethanolamine + Myristic acid  (cytosol)
   Genes: peg_165

81. Lysophospholipase L2 (2-acylglycerophosphoethanolamine, n-C16:0) (rxn08841), EC 3.1.1.5
   H2O + 2-Acyl-sn-glycero-3-phosphoethanolamine (n-C16:0) <-> Palmitate + H+ + Glycerophosphoethanolamine  (cytosol)
   Genes: peg_165

82. Lysophospholipase L2 (2-acylglycerophosphotidate, n-C16:0) (rxn08820), EC 3.1.1.5
   H2O + 2-hexadecanoyl-sn-glycerol 3-phosphate <-> Palmitate + H+ + Glycerol-3-phosphate  (cytosol)
   Genes: peg_165

83. Lysophospholipase L2 (2-acylglycerophosphotidate, n-C18:0) (rxn10371)
   H2O + 2-octadecanoyl-sn-glycerol 3-phosphate <-> H+ + ocdca_C18H35O2 + Glycerol-3-phosphate  (cytosol)
   Genes: peg_165

84. Lysophospholipase L1 (2-acylglycerophosphotidate, n-C18:0) (periplasm) (rxn10368)
   H2O + 1-octadecanoyl-sn-glycerol 3-phosphate <-> H+ + ocdca_C18H35O2 + Glycerol-3-phosphate  (cytosol)
   Genes: peg_165

85. Phosphatidylglycerol synthase (n-C14:0) (rxn09109), EC 2.7.8.5
   CDP-1,2-ditetradecanoylglycerol + Glycerol-3-phosphate <-> CMP + Phosphatidylglycerophosphate ditetradecanoyl  (cytosol)
   Genes: peg_1303

86. phosphatidylglycerol phosphate phosphatase (n-C14:0) (rxn09102), EC 3.1.3.27
   H2O + Phosphatidylglycerophosphate ditetradecanoyl -> H+ + Phosphatidylglycerol ditetradecanoyl + Phosphate  (cytosol)
   Genes: peg_935

87. Phospholipase A1 (phosphatidylglycerol, n-C14:0) (periplasm) (rxn09138), EC 3.1.1.32
   H2O + Phosphatidylglycerol ditetradecanoyl <-> 2-Acyl-sn-glycero-3-phosphoglycerol tetradecanoyl + H+ + Myristic acid  (cytosol)
   Genes: peg_1534

88. Phospholipase A1 (phosphatidate, n-C14:0) (periplasm) (rxn09124), EC 3.1.1.32
   H2O + 1,2-ditetradecanoyl-sn-glycerol 3-phosphate <-> 2-tetradecanoyl-sn-glycerol 3-phosphate + H+ + Myristic acid  (cytosol)
   Genes: peg_1534

89. Phospholipase A1 (phosphatidylethanolamine, n-C14:0) (periplasm) (rxn09131), EC 3.1.1.32
   phosphatidylethanolamine ditetradecanoyl + H2O <-> H+ + 2-Acyl-sn-glycero-3-phosphoethanolamine tetradecanoyl + Myristic acid  (cytosol)
   Genes: peg_1534

90. Phospholipase A2 (phosphatidate, n-C14:0) (periplasm) (rxn09145), EC 3.1.1.4
   H2O + 1,2-ditetradecanoyl-sn-glycerol 3-phosphate <-> H+ + 1-tetradecanoyl-sn-glycerol 3-phosphate + Myristic acid  (cytosol)
   Genes: peg_1534

91. Phospholipase A2 (phosphatidylethanolamine, n-C14:0) (periplasm) (rxn09152), EC 3.1.1.4
   phosphatidylethanolamine ditetradecanoyl + H2O <-> H+ + Myristic acid + 1-Acyl-sn-glycero-3-phosphoethanolamine tetradecanoyl  (cytosol)
   Genes: peg_1534

92. Phospholipase A2 (phosphatidylglycerol, n-C14:0) (periplasm) (rxn09159), EC 3.1.1.4
   H2O + Phosphatidylglycerol ditetradecanoyl <-> H+ + 1-Acyl-sn-glycero-3-phosphoglycerol tetradecanoyl + Myristic acid  (cytosol)
   Genes: peg_1534

93. Lysophospholipase L1 (2-acylglycerophosphotidate, n-C14:0) (periplasm) (rxn08797), EC 3.1.1.5
   H2O + 1-tetradecanoyl-sn-glycerol 3-phosphate <-> H+ + Glycerol-3-phosphate + Myristic acid  (cytosol)
   Genes: peg_165

94. Phosphatidylglycerol synthase (n-C12:0) (rxn09108), EC 2.7.8.5
   CDP-1,2-didodecanoylglycerol + Glycerol-3-phosphate <-> CMP + Phosphatidylglycerophosphate didodecanoyl  (cytosol)
   Genes: peg_1303

95. phosphatidylglycerol phosphate phosphatase (n-C14:0) (rxn09101), EC 3.1.3.27
   H2O + Phosphatidylglycerophosphate didodecanoyl -> H+ + Phosphatidylglycerol didodecanoyl + Phosphate  (cytosol)
   Genes: peg_935

96. Phospholipase A1 (phosphatidylglycerol, n-C12:0) (periplasm) (rxn09137), EC 3.1.1.32
   H2O + Phosphatidylglycerol didodecanoyl <-> H+ + 2-Acyl-sn-glycero-3-phosphoglycerol dodecanoyl + ddca  (cytosol)
   Genes: peg_1534

97. Phospholipase A1 (phosphatidate, n-C12:0) (periplasm) (rxn09123), EC 3.1.1.32
   H2O + 1,2-didodecanoyl-sn-glycerol 3-phosphate <-> H+ + 2-dodecanoyl-sn-glycerol 3-phosphate + ddca  (cytosol)
   Genes: peg_1534

98. Phospholipase A1 (phosphatidylethanolamine, n-C12:0) (periplasm) (rxn09130), EC 3.1.1.32
   H2O + phosphatidylethanolamine didodecanoyl <-> H+ + 2-Acyl-sn-glycero-3-phosphoethanolamine dodecanoyl + ddca  (cytosol)
   Genes: peg_1534

99. Phospholipase A2 (phosphatidate, n-C12:0) (periplasm) (rxn09144), EC 3.1.1.4
   H2O + 1,2-didodecanoyl-sn-glycerol 3-phosphate <-> H+ + 1-dodecanoyl-sn-glycerol 3-phosphate + ddca  (cytosol)
   Genes: peg_1534

100. Phospholipase A2 (phosphatidylethanolamine, n-C12:0) (periplasm) (rxn09151), EC 3.1.1.4
   H2O + phosphatidylethanolamine didodecanoyl <-> H+ + 1-Acyl-sn-glycero-3-phosphoethanolamine dodecanoyl + ddca  (cytosol)
   Genes: peg_1534

101. Phospholipase A2 (phosphatidylglycerol, n-C12:0) (periplasm) (rxn09158), EC 3.1.1.4
   H2O + Phosphatidylglycerol didodecanoyl <-> H+ + 1-Acyl-sn-glycero-3-phosphoglycerol dodecanoyl + ddca  (cytosol)
   Genes: peg_1534

102. Lysophospholipase L1 (2-acylglycerophosphotidate, n-C12:0) (periplasm) (rxn08796), EC 3.1.1.5
   H2O + 1-dodecanoyl-sn-glycerol 3-phosphate <-> H+ + Glycerol-3-phosphate + ddca  (cytosol)
   Genes: peg_165

103. Phosphatidylglycerol synthase (n-C14:1) (rxn09110), EC 2.7.8.5
   CDP-1,2-ditetradec-7-enoylglycerol + Glycerol-3-phosphate <-> CMP + Phosphatidylglycerophosphate ditetradec-7-enoyl  (cytosol)
   Genes: peg_1303

104. phosphatidylglycerol phosphate phosphatase (n-C14:1) (rxn09103), EC 3.1.3.27
   H2O + Phosphatidylglycerophosphate ditetradec-7-enoyl -> H+ + Phosphate + Phosphatidylglycerol ditetradec-7-enoyl  (cytosol)
   Genes: peg_935

105. Phospholipase A1 (phosphatidylglycerol, n-C14:1) (periplasm) (rxn09139), EC 3.1.1.32
   H2O + Phosphatidylglycerol ditetradec-7-enoyl <-> H+ + tetradecenoate + 2-Acyl-sn-glycero-3-phosphoglycerol tetradec-7-enoyl  (cytosol)
   Genes: peg_1534

106. Phospholipase A1 (phosphatidate, n-C14:1) (periplasm) (rxn09125), EC 3.1.1.32
   H2O + 1,2-ditetradec-7-enoyl-sn-glycerol 3-phosphate <-> H+ + 2-tetradec-7-enoyl-sn-glycerol 3-phosphate + tetradecenoate  (cytosol)
   Genes: peg_1534

107. Phospholipase A1 (phosphatidylethanolamine, n-C14:1) (periplasm) (rxn09132), EC 3.1.1.32
   H2O + phosphatidylethanolamine ditetradec-7-enoyl <-> H+ + 2-Acyl-sn-glycero-3-phosphoethanolamine tetradec-7-enoyl + tetradecenoate  (cytosol)
   Genes: peg_1534

108. Phospholipase A2 (phosphatidate, n-C14:1) (periplasm) (rxn09146), EC 3.1.1.4
   H2O + 1,2-ditetradec-7-enoyl-sn-glycerol 3-phosphate <-> H+ + 1-tetradec-7-enoyl-sn-glycerol 3-phosphate + tetradecenoate  (cytosol)
   Genes: peg_1534

109. Phospholipase A2 (phosphatidylethanolamine, n-C14:1) (periplasm) (rxn09153), EC 3.1.1.4
   H2O + phosphatidylethanolamine ditetradec-7-enoyl <-> H+ + 1-Acyl-sn-glycero-3-phosphoethanolamine tetradec-7-enoyl + tetradecenoate  (cytosol)
   Genes: peg_1534

110. Phospholipase A2 (phosphatidylglycerol, n-C14:1) (periplasm) (rxn09160), EC 3.1.1.4
   H2O + Phosphatidylglycerol ditetradec-7-enoyl <-> 1-Acyl-sn-glycero-3-phosphoglycerol tetradec-7-enoyl + H+ + tetradecenoate  (cytosol)
   Genes: peg_1534

111. Lysophospholipase L1 (2-acylglycerophosphotidate, n-C14:1) (periplasm) (rxn08798), EC 3.1.1.5
   H2O + 1-tetradec-7-enoyl-sn-glycerol 3-phosphate <-> H+ + Glycerol-3-phosphate + tetradecenoate  (cytosol)
   Genes: peg_165

112. glycerol-3-phosphate dehydrogenase (menaquinone-8) (rxn08557), EC 1.1.99.5
   Menaquinone 8 + Glycerol-3-phosphate -> Glycerone-phosphate + Menaquinol 8  (cytosol)
   Genes: peg_5135 or peg_3847 or peg_3848 or peg_5099

113. Glycerone phosphate phosphohydrolase (alkaline optimum) (rxn00743), EC 3.1.3.1, 3.1.3.2
   H2O + Glycerone-phosphate -> H+ + Phosphate + Glycerone  (cytosol)
   Genes: peg_2466 or peg_3997 or peg_4737

114. fumarate reductase (rxn08527), EC 1.3.99.1
   Menaquinol 8 + Fumarate <-> Menaquinone 8 + Succinate  (cytosol)
   Genes: peg_1098 or peg_1097 or peg_1096 or peg_3164 or peg_3165 or peg_3166 or peg_5064 or peg_5071

115. O-Succinyl-L-homoserine succinate-lyase (adding cysteine) (rxn01816), EC 2.5.1.48
   H+ + Cystathionine + Succinate <-> L-Cysteine + O-Succinyl-L-homoserine  (cytosol)
   Genes: peg_3074

116. thiazole phosphate synthesis (rxn09310)
   L-Cysteine + 1-deoxy-D-xylulose5-phosphate + L-Tyrosine + ATP -> H2O + CO2 + PPi + 4-Hydroxy-benzylalcohol + 4-Methyl-5--2-phosphoethyl-thiazole + L-Alanine + AMP  (cytosol)
   Genes: peg_2672 or peg_3268 or peg_3270 or peg_3271 or peg_823 or peg_5194 or peg_941 or peg_1526

117. Protein synthesis (B. subtilis) (rxn05296)
   0.6555 L-Leucine + 0.7723 Glycine + 0.6114 L-Lysine + 0.1073 L-Cysteine + 0.1028 L-Tryptophan + 0.2097 L-Tyrosine + 0.1546 L-Histidine + 0.3653 L-Arginine + 0.5807 L-Valine + 0.5107 L-Isoleucine + 0.2801 L-Asparagine + 0.3329 L-Phenylalanine + 0.2801 L-Aspartate + 0.5051 L-Alanine + 0.4928 L-Glutamate + 0.4091 L-Serine + 0.3041 L-Proline + 0.3526 L-Threonine + 0.2145 L-Methionine + 0.4928 L-Glutamine <-> Protein  (cytosol)
   Genes: peg_89 or peg_4676 or peg_2010 or peg_442 or peg_5404 or peg_3226 or peg_443 or peg_2773 or peg_5169 or peg_448 or peg_449 or peg_444 or peg_445 or peg_446 or peg_447 or peg_2606 or peg_452 or peg_5511 or peg_453 or peg_454 or peg_3098 or peg_1112 or peg_450 or peg_3292 or peg_459 or peg_538 or peg_3097 or peg_539 or peg_737 or peg_979 or peg_455 or peg_456 or peg_457 or peg_90 or peg_458 or peg_2039 or peg_3047 or peg_3124 or peg_462 or peg_3048 or peg_2791 or peg_662 or peg_663 or peg_2038 or peg_2158 or peg_2356 or peg_5540 or peg_460 or peg_5466 or peg_2871 or peg_461 or peg_468 or peg_1017 or peg_5658 or peg_1339 or peg_354 or peg_5217 or peg_355 or peg_74 or peg_3077 or peg_835 or peg_632 or peg_5095 or peg_755 or peg_1327 or peg_2856 or peg_2977 or peg_2853 or peg_3227 or peg_3228

118. aminopeptidase (rxn12640)
   ala-L-glu-L + H2O <-> L-Alanine + L-Glutamate  (cytosol)
   Genes: peg_1718 or peg_2974 or peg_3106 or peg_830 or peg_2626 or peg_920

119. 4-Hydroxy-L-glutamate:2-oxoglutarate aminotransferase (rxn02339), EC 2.6.1.23
   2-Oxoglutarate + 4-Hydroxy-L-glutamate <-> 4-Hydroxy-2-oxoglutarate + L-Glutamate  (cytosol)
   Genes: peg_2164 or peg_5565 or peg_4219

120. 10-Formyltetrahydrofolate:L-glutamate ligase (ADP-forming) (rxn01210), EC 6.3.2.12, 6.3.2.17
   L-Glutamate + 10-Formyltetrahydrofolate + ATP -> H+ + Phosphate + ADP + 10-Formyl-THF-L-glutamate  (cytosol)
   Genes: peg_2490

121. aminopeptidase (rxn12634)
   H2O + gly-glu-L <-> Glycine + L-Glutamate  (cytosol)
   Genes: peg_1718 or peg_2974 or peg_3106 or peg_830 or peg_2626 or peg_920

122. aminopeptidase (rxn12641), EC 3.4.13.18
   H2O + L-alanylglycine <-> Glycine + L-Alanine  (cytosol)
   Genes: peg_1718 or peg_2974 or peg_3106 or peg_830 or peg_2626 or peg_920

123. aminopeptidase (rxn12645)
   H2O + gly-asn-L <-> Glycine + L-Asparagine  (cytosol)
   Genes: peg_1718 or peg_2974 or peg_3106 or peg_830 or peg_2626 or peg_920

124. aminopeptidase (rxn12646), EC 3.4.13.18
   H2O + Gly-Gln <-> Glycine + L-Glutamine  (cytosol)
   Genes: peg_1718 or peg_2974 or peg_3106 or peg_830 or peg_2626 or peg_920

125. Gly-Leu aminopeptidase (rxn12845), EC 3.4.11.2
   H2O + Gly-Leu <-> L-Leucine + Glycine  (cytosol)
   Genes: peg_1718 or peg_2974 or peg_3106 or peg_830 or peg_2626 or peg_920

126. Gly-Phe aminopeptidase (rxn12846), EC 3.4.11.2
   H2O + Gly-Phe <-> Glycine + L-Phenylalanine  (cytosol)
   Genes: peg_1718 or peg_2974 or peg_3106 or peg_830 or peg_2626 or peg_920

127. Gly-Try aminopeptidase (rxn12847), EC 3.4.11.2
   H2O + Gly-Tyr <-> Glycine + L-Tyrosine  (cytosol)
   Genes: peg_1718 or peg_2974 or peg_3106 or peg_830 or peg_2626 or peg_920

128. Gly-Cys aminopeptidase (rxn12844), EC 3.4.11.2
   H2O + Gly-Cys <-> Glycine + L-Cysteine  (cytosol)
   Genes: peg_1718 or peg_2974 or peg_3106 or peg_830 or peg_2626 or peg_920

129. aminopeptidase (rxn12637), EC 3.4.13.18
   H2O + gly-asp-L <-> Glycine + L-Aspartate  (cytosol)
   Genes: peg_1718 or peg_2974 or peg_3106 or peg_830 or peg_2626 or peg_920

130. aminopeptidase (rxn12635), EC 3.4.13.18
   H2O + Gly-Met <-> Glycine + L-Methionine  (cytosol)
   Genes: peg_1718 or peg_2974 or peg_3106 or peg_830 or peg_2626 or peg_920